One subsystem of AGORA2 Staphylococcus aureus PPUKM 775 2009, a genome-scale metabolic model of Staphylococcus aureus PPUKM 775 2009, version 2.01: 5 reactions and 4 genes.

- ATP + H+ + Propionate => Propinol adenylate + Diphosphate in the cytosol. Propanoate:CoA ligase (AMP-forming) irreversible, encoded by C769_RS0108365.
- Propinol adenylate + CoA <=> AMP + H+ + Propanoyl-CoA in the cytosol. Propinol Adenylate:Coa Ligase (AMP-Forming) Ec:6.2.1.17 Ec:6.2.1.1, encoded by C769_RS0108365. MetaNetX MNXR5630.
- ATP + D-glycerate => 3-Phospho-D-glycerate + ADP + H+ in the cytosol. ATP:(R)-Glycerate 3-Phosphotransferase Ec:2.7.1.31, encoded by C769_RS0113000 or C769_RS0103960. MetaNetX MNXR2756.
- Isocitrate + NADP+ <=> oxalatosuccinate(3-) + H+ + NADPH in the cytosol. Isocitrate:NADP+ Oxidoreductase (Decarboxylating) Ec:1.1.1.42, encoded by C769_RS0108170. KEGG R01899; MetaNetX MNXR105340.
- oxalatosuccinate(3-) + H+ => 2-Oxoglutarate + CO2 in the cytosol. Oxalosuccinate:NADP+ Oxidoreductase (Decarboxylating) Ec:1.1.1.42, encoded by C769_RS0108170. KEGG R00268; MetaNetX MNXR105305.

Subsystem: Unassigned